Purine and Pyrimidine Biosynthesis in an organism or community that the file does not name
Subsystem of SRR9275155.asm1 (Gibbons-Lab/2021_microbiome_course_data), a genome-scale metabolic model of an organism or community that the file does not name. It holds 28 reactions and 33 genes.
The model file names no subsystems; reactions are grouped by the subsystem or pathway that their identifiers have in BiGG, VMH, KEGG or MetaCyc, so a group may be only a fragment of its pathway.

1. Adenylosuccinate synthase, EC 6.3.4.4
   L-Aspartate + GTP + IMP -> N6-(1,2-Dicarboxyethyl)-AMP + GDP + 2 H+ + Phosphate  (cytosol)
   Genes: k141_104_71
   Rhea 15753, 15754; KEGG R01135; MetaNetX MNXR95495

2. Adenylsuccinate lyase, EC 4.3.2.2
   N6-(1,2-Dicarboxyethyl)-AMP <-> AMP + Fumarate  (cytosol)
   Genes: k141_150_69
   Rhea 16853, 16854; KEGG R01083; MetaNetX MNXR95493

3. Adenylosuccinate lyase, EC 4.3.2.2
   (S)-2-[5-Amino-1-(5-phospho-D-ribosyl)imidazole-4-carboxamido]succinate <-> 5-Amino-1-(5-Phospho-D-ribosyl)imidazole-4-carboxamide + Fumarate  (cytosol)
   Genes: k141_150_69
   Rhea 23920, 23921; KEGG R04559; MetaNetX MNXR108966

4. Phosphoribosylaminoimidazolecarboxamide formyltransferase, EC 2.1.2.3
   10-Formyltetrahydrofolate + 5-Amino-1-(5-Phospho-D-ribosyl)imidazole-4-carboxamide <-> 5-Formamido-1-(5-phospho-D-ribosyl)imidazole-4-carboxamide + 5,6,7,8-Tetrahydrofolate  (cytosol)
   Genes: k141_106_1 or k141_145_38
   Rhea 22192, 22193; KEGG R04560; MetaNetX MNXR95639

5. IMP cyclohydrolase, EC 2.1.2.3, 3.5.4.10
   H2O + IMP <-> 5-Formamido-1-(5-phospho-D-ribosyl)imidazole-4-carboxamide  (cytosol)
   Genes: k141_106_1 or k141_145_38
   Rhea 18445, 18446; KEGG R01127; MetaNetX MNXR100783

6. Phosphoribosylglycinamide formyltransferase, EC 2.1.2.2
   10-Formyltetrahydrofolate + N1-(5-Phospho-D-ribosyl)glycinamide <-> N2-Formyl-N1-(5-phospho-D-ribosyl)glycinamide + H+ + 5,6,7,8-Tetrahydrofolate  (cytosol)
   Genes: k141_103_6 or k141_139_98 or k141_19_21 or k141_23_6
   Rhea 15053, 15054; KEGG R04325; MetaNetX MNXR99623

7. Phosphoribosylformylglycinamidine synthase, EC 6.3.5.3
   ATP + N2-Formyl-N1-(5-phospho-D-ribosyl)glycinamide + L-Glutamine + H2O -> ADP + 2-(Formamido)-N1-(5-phospho-D-ribosyl)acetamidine + L-Glutamate + 2 H+ + Phosphate  (cytosol)
   Genes: k141_11_34
   Rhea 17129, 17130; MetaNetX MNXR138721

8. Phosphoribosylaminoimidazole synthase, EC 6.3.3.1
   ATP + 2-(Formamido)-N1-(5-phospho-D-ribosyl)acetamidine -> ADP + 5-amino-1-(5-phospho-D-ribosyl)imidazole + H+ + Phosphate  (cytosol)
   Genes: k141_23_6
   Rhea 23032, 23033; MetaNetX MNXR138720

9. Phosphoribosylaminoimidazole carboxylase, EC 6.3.4.18
   5-amino-1-(5-phospho-D-ribosyl)imidazole + ATP + Bicarbonate -> 5-phosphoribosyl-5-carboxyaminoimidazole + ADP + H+ + Phosphate  (cytosol)
   Genes: k141_118_26 or k141_139_98
   Rhea 19317, 19318; MetaNetX MNXR95644

10. Phosphoribosylaminoimidazole carboxylase (mutase rxn), EC 5.4.99.18
   5-amino-1-(5-phospho-D-ribosyl)imidazole-4-carboxylate <-> 5-phosphoribosyl-5-carboxyaminoimidazole  (cytosol)
   Genes: k141_118_26
   Rhea 13193, 13194; KEGG R07405; MetaNetX MNXR95645

11. Fumarate dependent DHORD, EC 1.3.98.1
   (S)-Dihydroorotate + Fumarate -> Orotate + Succinate  (cytosol)
   Genes: k141_48_51 or k141_69_53
   Rhea 30059, 30060; KEGG R01867; MetaNetX MNXR97425

12. Orotate phosphoribosyltransferase, EC 2.4.2.10
   Orotidine 5'-phosphate + Diphosphate <-> Orotate + 5-Phospho-alpha-D-ribose 1-diphosphate  (cytosol)
   Genes: k141_143_28
   Rhea 10380, 10381; KEGG R01870; MetaNetX MNXR102231

13. Glutamine phosphoribosyldiphosphate amidotransferase, EC 2.4.2.14
   L-Glutamine + H2O + 5-Phospho-alpha-D-ribose 1-diphosphate -> L-Glutamate + Diphosphate + 5-Phospho-beta-D-ribosylamine  (cytosol)
   Genes: k141_153_68 or k141_38_4
   Rhea 14905, 14906; KEGG R01072; MetaNetX MNXR100287

14. Phosphoribosylglycinamide synthase, EC 6.3.4.13
   ATP + Glycine + 5-Phospho-beta-D-ribosylamine <-> ADP + N1-(5-Phospho-D-ribosyl)glycinamide + H+ + Phosphate  (cytosol)
   Genes: k141_23_6
   KEGG R04144; MetaNetX MNXR103139

15. GAR transformylase-T, EC 2.1.2.-
   ATP + Formate + N1-(5-Phospho-D-ribosyl)glycinamide -> ADP + N2-Formyl-N1-(5-phospho-D-ribosyl)glycinamide + H+ + Phosphate  (cytosol)
   Genes: k141_139_98 or k141_19_21
   Rhea 24829, 24830; KEGG R06974; MetaNetX MNXR100042

16. Aspartate carbamoyltransferase, EC 2.1.3.2
   L-Aspartate + Carbamoyl phosphate -> N-Carbamoyl-L-aspartate + H+ + Phosphate  (cytosol)
   Genes: k141_38_2 or k141_48_19 or (k141_154_12 and k141_48_19)
   Rhea 20013, 20014; KEGG R01397; MetaNetX MNXR96080

17. Dihydroorotase, EC 3.5.2.3
   (S)-Dihydroorotate + H2O <-> N-Carbamoyl-L-aspartate + H+  (cytosol)
   Genes: k141_142_109 or k141_154_12 or k141_38_2
   Rhea 24296, 24297; KEGG R01993; MetaNetX MNXR97428

18. CTP synthase (glutamine), EC 6.3.4.2
   ATP + L-Glutamine + H2O + UTP -> ADP + CTP + L-Glutamate + 2 H+ + Phosphate  (cytosol)
   Genes: k141_48_4
   Rhea 26426, 26427; KEGG R00573; MetaNetX MNXR96945

19. Dihydoorotic acid dehydrogenase (quinone8)
   (S)-Dihydroorotate + Ubiquinone-8 -> Orotate + Ubiquinol-8  (cytosol)
   Genes: k141_48_50 or (k141_48_50 and k141_48_51)
   Rhea 28687, 28688; MetaNetX MNXR97418

20. Dihydroorotic acid (menaquinone-8)
   (S)-Dihydroorotate + Menaquinone 8 -> Menaquinol 8 + Orotate  (cytosol)
   Genes: k141_48_50 and k141_48_51
   Rhea 29199, 29200; MetaNetX MNXR97421

21. Dihydoorotic acid dehydrogenase  irreversible, EC 1.3.99.11
   (S)-Dihydroorotate + O2 -> Hydrogen peroxide + Orotate  (cytosol)
   Genes: k141_48_50 and k141_48_51
   Rhea 15441, 15442; MetaNetX MNXR97426

22. IMP dehydrogenase, EC 1.1.1.205
   H2O + IMP + Nicotinamide adenine dinucleotide -> H+ + Nicotinamide adenine dinucleotide - reduced + Xanthosine 5'-phosphate  (cytosol)
   Genes: k141_50_72 or k141_73_61
   Rhea 11708, 11709; KEGG R01130; MetaNetX MNXR100830

23. GMP synthase, EC 6.3.5.2
   ATP + Ammonium + Xanthosine 5'-phosphate -> AMP + GMP + 2 H+ + Diphosphate  (cytosol)
   Genes: k141_129_15 or k141_129_16
   Rhea 18301, 18302; KEGG R01230; MetaNetX MNXR100383

24. Guanylate kinase  GMPdATP, EC 2.7.4.8
   DATP + GMP <-> DADP + GDP  (cytosol)
   Genes: k141_150_50
   MetaNetX MNXR100145

25. GMP synthase, EC 6.3.5.2
   ATP + L-Glutamine + H2O + Xanthosine 5'-phosphate -> AMP + L-Glutamate + GMP + 2 H+ + Diphosphate  (cytosol)
   Genes: k141_129_15 or k141_129_16 or k141_171_48
   Rhea 11680, 11681; KEGG R01231; MetaNetX MNXR100384

26. Orotidine-5'-phosphate decarboxylase, EC 4.1.1.23
   H+ + Orotidine 5'-phosphate -> CO2 + UMP  (cytosol)
   Genes: k141_11_18
   Rhea 11596, 11597; KEGG R00965; MetaNetX MNXR102190

27. Phosphoribosylaminoimidazolesuccinocarboxamide synthase, EC 6.3.2.6
   5-amino-1-(5-phospho-D-ribosyl)imidazole-4-carboxylate + L-Aspartate + ATP -> (S)-2-[5-Amino-1-(5-phospho-D-ribosyl)imidazole-4-carboxamido]succinate + ADP + H+ + Phosphate  (cytosol)
   Genes: k141_74_19
   Rhea 22628, 22629; KEGG R04591; MetaNetX MNXR108987

28. YUMP synthetase
   Alpha-D-Ribose 5-phosphate + Uracil <-> H2O + Pseudouridine 5 phosphate  (cytosol)
   Genes: k141_47_9 or k141_74_16 or (k141_150_68 and k141_171_163)
   MetaNetX MNXR103310